Gut microbiome atlas model msp_0733: Glycine, serine and threonine metabolism
Organism: Roseburia sp. CAG:471 (metagenomic species pangenome msp_0733)
20 reactions.
The model file names no subsystems; reactions are grouped by the subsystem or pathway that their identifiers have in BiGG, VMH, KEGG or MetaCyc, so a group may be only a fragment of its pathway.

reaction | equation | compartment | EC | gene rule | PMID
rxn00337: ATP:L-aspartate 4-phosphotransferase | ATP + L-Aspartate + H+ <=> ADP + 4-Phospho-L-aspartate | cytosol | 2.7.2.4 | - | -
rxn01643: L-Aspartate-4-semialdehyde:NADP+ oxidoreductase (phosphorylating) | NADP + Phosphate + L-Aspartate4-semialdehyde <=> NADPH + 4-Phospho-L-aspartate | cytosol | 1.2.1.11 | - | -
rxn00420: L-O-Phosphoserine phosphohydrolase | H2O + phosphoserine => Phosphate + L-Serine + H+ | cytosol | 3.1.3.3 | - | -
rxn00165: L-serine ammonia-lyase | L-Serine => NH3 + Pyruvate | cytosol | 4.2.1.13, 4.3.1.15, 4.3.1.17, 4.3.1.19 | - | -
rxn00422: L-Serine:pyruvate aminotransferase | Pyruvate + L-Serine <=> L-Alanine + Hydroxypyruvate | cytosol | 2.6.1.51 | - | -
rxn00424: L-Serine:glyoxylate aminotransferase | Glyoxalate + L-Serine <=> Glycine + Hydroxypyruvate | cytosol | 2.6.1.45 | - | -
rxn00275: Glycine:2-oxoglutarate aminotransferase | 2-Oxoglutarate + Glycine <=> L-Glutamate + Glyoxalate | cytosol | 2.6.1.4 | - | -
rxn02914: 3-Phosphoserine:2-oxoglutarate aminotransferase | 2-Oxoglutarate + phosphoserine <=> L-Glutamate + 3-Phosphonooxypyruvate | cytosol | 2.6.1.52 | - | -
rxn04786: L-2,4-diaminobutyrate:2-oxoglutarate 4-aminotransferase | L-Glutamate + L-Aspartate4-semialdehyde <=> 2-Oxoglutarate + L-2,4-Diaminobutyrate | cytosol | 2.6.1.76 | - | -
rxn07465: L-2,4-diaminobutanoate carboxy-lyase | H+ + L-2,4-Diaminobutyrate => CO2 + 1,3-Propanediamine | cytosol | 4.1.1.86 | - | -
rxn01101: 3-Phospho-D-glycerate:NAD+ 2-oxidoreductase | NADH + H+ + 3-Phosphonooxypyruvate => NAD + 3-Phosphoglycerate | cytosol | 1.1.1.95 | - | -
rxn00541: L-Threonine acetaldehyde-lyase | Glycine + Acetaldehyde => L-Threonine | cytosol | 4.1.2.5 | - | -
rxn00737: L-threonine ammonia-lyase | L-Threonine => NH3 + 2-Oxobutyrate | cytosol | 4.3.1.19 | - | -
rxn00742: L-Cystathionine Lysteine-lyase (deaminating) | H2O + Cystathionine <=> NH3 + L-Cysteine + 2-Oxobutyrate | cytosol | 4.4.1.1 | - | -
rxn06377: glycine:lipoylprotein oxidoreductase (decarboxylating and | Glycine + H+ + Lipoylprotein => CO2 + S-Aminomethyldihydrolipoylprotein | cytosol | 1.4.4.2 | - | -
rxn01964: L-Serine hydro-lyase (adding indoleglycerol-phosphate) | L-Serine + Indoleglycerol phosphate => H2O + L-Tryptophan + Glyceraldehyde3-phosphate | cytosol | 4.2.1.20 | - | -
rxn00433: Sarcosine:oxygen oxidoreductase (demethylating) | H2O + O2 + Sarcosine => H2O2 + Glycine + Formaldehyde | cytosol | 1.5.3.1 | - | -
rxn01300: ATP:L-homoserine O-phosphotransferase | ATP + L-Homoserine => ADP + O-Phospho-L-homoserine | cytosol | 2.7.1.39 | - | -
rxn01069: O-Phospho-L-homoserine phospho-lyase (adding water) | H2O + O-Phospho-L-homoserine => Phosphate + H+ + L-Threonine | cytosol | 4.2.3.1, 4.2.99.2 | - | -
rxn04142: L-Allothreonine acetaldehyde-lyase | L-Allothreonine => Glycine + Acetaldehyde | cytosol | 4.1.2.5 | - | -